Penicillin and cephalosporin biosynthesis in Nitrosomonas eutropha (strain C91)
Subsystem of Path2Models BMID000000140974, a genome-scale metabolic model of Nitrosomonas eutropha (strain C91). It holds 2 reactions and 3 genes.
The model assigns no subsystems; reactions are grouped by the KEGG pathway of their KEGG reaction, so a group may be only a fragment of its pathway. Arrows are two-way because the pipeline did not curate directions.

reaction | equation | compartment | EC | gene rule | PMID
MNXR56509_i: Penicillin amidohydrolase | H2O + penicillin <=> 6-aminopenicillanic acid zwitterion + fatty acid anion | intracellular | 3.5.1.11 | Neut_1415 or MetaCyc_GHT6_1442_MONOMER | -
MNXR60099_i: Penicillin hydrolase | H2O + penicillin <=> penicilloic acid | intracellular | 3.5.2.6 | Neut_1060 | -

Genes: Neut_1415, MetaCyc_GHT6_1442_MONOMER, Neut_1060